Cationic antimicrobial peptide (CAMP) resistance - Streptococcus pneumoniae G54 (serotype 19F)
KEGG pathway spx01503
Organism: Streptococcus pneumoniae G54 (serotype 19F) (Prokaryotes > Bacteria > Bacilli > Streptococcus)
Derived from the reference map by orthology, which does not show that the pathway is active here.
Class: Human Diseases > Drug resistance: antimicrobial

Cationic antimicrobial peptides (CAMPs) play an important role in host defense against microbial infection and are key components of the innate immune response. These are found among all classes of life ranging from prokaryotes to humans. In addition to the natural peptides, thousands of synthetic variants have been produced. CAMPs weaken the integrity of the bacterial inner and outer membranes and subsequently kill bacterial cells. On the other hand, bacteria have developed a number of mechanisms against CAMPs. These resistance mechanisms include decreased affinity to CAMPs by substitution of anionic cell surface constituents with cationic molecules; biosynthesis and crosslinking of cell envelope components; external trapping mechanisms that bind or neutralize the CAMPs by direct secretion of proteins, or the release of CAMPs binding molecules from the host cell surface; membrane efflux pumps; and production of peptidases.

Interactions and regulation (reference wiring, genes placed by orthology)
* dltD binds dltB.
* dltC binds D-Alanine.

Genes
* SPG_2188: serine protease [K04771; EC 3.4.21.107]
* SPG_0702: peptidyl-prolyl cis-trans isomerase, cyclophilin-type [K03767; EC 5.2.1.8]
* dltA (SPG_2118): D-alanine--poly(phosphoribitol) ligase subunit 1 [K03367; EC 6.1.1.13]
* dltB (SPG_2117): D-alanine transfer from Dcp to undecaprenol-phosphate [K03739]
* dltC (SPG_2116): D-alanine--poly(phosphoribitol) ligase subunit 2 [K14188; EC 6.1.1.13]
* dltD (SPG_2115): undecaprenol-phosphate-poly(glycerophosphate subunit) D-alanine [K03740]
